bin6.mdl (vicru93/Community-scale-metabolic-modelling-in-AD): Transport
Organism: an organism or community that the file does not name
56 reactions and 144 genes.
The model file names no subsystems; reactions are grouped by the subsystem or pathway that their identifiers have in BiGG, VMH, KEGG or MetaCyc, so a group may be only a fragment of its pathway.

1. Transport of dicarboxylates, extracellular, EC 2.A.56.-.-
   H+ [extracellular space] + Fumarate [extracellular space] <=> H+ [cytosol] + Fumarate [cytosol]
   Genes: bin6_SPAdes_re-assembly_contigs.fa_assembly.RAST.CDS.1066_mRNA and bin6_SPAdes_re-assembly_contigs.fa_assembly.RAST.CDS.1066

2. Lead (Pb+2) ABC transporter
   H2O [cytosol] + ATP [cytosol] + Pb [cytosol] => ADP [cytosol] + Phosphate [cytosol] + H+ [cytosol] + Pb [extracellular space]
   Genes: bin6_SPAdes_re-assembly_contigs.fa_assembly.RAST.CDS.505 and bin6_SPAdes_re-assembly_contigs.fa_assembly.RAST.CDS.506 and bin6_SPAdes_re-assembly_contigs.fa_assembly.RAST.CDS.1119 and bin6_SPAdes_re-assembly_contigs.fa_assembly.RAST.CDS.377

3. oligopeptide-transporting ATPase, EC 3.6.3.23
   H2O [cytosol] + ATP [cytosol] + L-alanylglycine [extracellular space] => ADP [cytosol] + Phosphate [cytosol] + H+ [cytosol] + L-alanylglycine [cytosol]
   Genes: bin6_SPAdes_re-assembly_contigs.fa_assembly.RAST.CDS.969_mRNA and bin6_SPAdes_re-assembly_contigs.fa_assembly.RAST.CDS.969

4. Dipeptide transport via ABC system (ala-thr), EC 3.A.1.5.-
   H2O [cytosol] + ATP [cytosol] + ala-L-Thr-L [extracellular space] => ADP [cytosol] + Phosphate [cytosol] + H+ [cytosol] + ala-L-Thr-L [cytosol]
   Genes: bin6_SPAdes_re-assembly_contigs.fa_assembly.RAST.CDS.969_mRNA and bin6_SPAdes_re-assembly_contigs.fa_assembly.RAST.CDS.969

5. Dipeptide transport via ABC system (ala-glu), EC 3.A.1.5.-
   H2O [cytosol] + ATP [cytosol] + ala-L-glu-L [extracellular space] => ADP [cytosol] + Phosphate [cytosol] + H+ [cytosol] + ala-L-glu-L [cytosol]
   Genes: bin6_SPAdes_re-assembly_contigs.fa_assembly.RAST.CDS.969_mRNA and bin6_SPAdes_re-assembly_contigs.fa_assembly.RAST.CDS.969

6. Cadmium-translocating P-type ATPase, EC 3.6.3.3, 3.6.3.46
   H2O [cytosol] + ATP [cytosol] + Cd2+ [cytosol] => ADP [cytosol] + Phosphate [cytosol] + H+ [cytosol] + Cd2+ [extracellular space]
   Genes: bin6_SPAdes_re-assembly_contigs.fa_assembly.RAST.CDS.505 and bin6_SPAdes_re-assembly_contigs.fa_assembly.RAST.CDS.506 and bin6_SPAdes_re-assembly_contigs.fa_assembly.RAST.CDS.1119 and bin6_SPAdes_re-assembly_contigs.fa_assembly.RAST.CDS.377

7. ATP phosphohydrolase (glycerol-3-phosphate-importing), EC 3.6.3.20
   H2O [cytosol] + ATP [cytosol] + Glycerol-3-phosphate [extracellular space] => ADP [cytosol] + Phosphate [cytosol] + H+ [cytosol] + Glycerol-3-phosphate [cytosol]
   Genes: bin6_SPAdes_re-assembly_contigs.fa_assembly.RAST.CDS.462_mRNA and bin6_SPAdes_re-assembly_contigs.fa_assembly.RAST.CDS.462

8. Copper transport via ABC system
   H2O [cytosol] + ATP [cytosol] + Cu2+ [extracellular space] => ADP [cytosol] + Phosphate [cytosol] + Cu2+ [cytosol] + H+ [cytosol]
   Genes: bin6_SPAdes_re-assembly_contigs.fa_assembly.RAST.CDS.505 and bin6_SPAdes_re-assembly_contigs.fa_assembly.RAST.CDS.506 and bin6_SPAdes_re-assembly_contigs.fa_assembly.RAST.CDS.1119 and bin6_SPAdes_re-assembly_contigs.fa_assembly.RAST.CDS.377

9. nonpolar-amino-acid-transporting ATPase, EC 3.6.3.22
   H2O [cytosol] + ATP [cytosol] + L-Leucine [extracellular space] => ADP [cytosol] + Phosphate [cytosol] + H+ [cytosol] + L-Leucine [cytosol]
   Genes: bin6_SPAdes_re-assembly_contigs.fa_assembly.RAST.CDS.1578_mRNA and bin6_SPAdes_re-assembly_contigs.fa_assembly.RAST.CDS.1727_mRNA and bin6_SPAdes_re-assembly_contigs.fa_assembly.RAST.CDS.1234_mRNA and bin6_SPAdes_re-assembly_contigs.fa_assembly.RAST.CDS.260 and bin6_SPAdes_re-assembly_contigs.fa_assembly.RAST.CDS.1576_mRNA and bin6_SPAdes_re-assembly_contigs.fa_assembly.RAST.CDS.234_mRNA and bin6_SPAdes_re-assembly_contigs.fa_assembly.RAST.CDS.261_mRNA and bin6_SPAdes_re-assembly_contigs.fa_assembly.RAST.CDS.1576 and bin6_SPAdes_re-assembly_contigs.fa_assembly.RAST.CDS.260_mRNA and bin6_SPAdes_re-assembly_contigs.fa_assembly.RAST.CDS.324_mRNA and bin6_SPAdes_re-assembly_contigs.fa_assembly.RAST.CDS.1727 and bin6_SPAdes_re-assembly_contigs.fa_assembly.RAST.CDS.233 and bin6_SPAdes_re-assembly_contigs.fa_assembly.RAST.CDS.1232_mRNA and bin6_SPAdes_re-assembly_contigs.fa_assembly.RAST.CDS.1577 and bin6_SPAdes_re-assembly_contigs.fa_assembly.RAST.CDS.233_mRNA and bin6_SPAdes_re-assembly_contigs.fa_assembly.RAST.CDS.261 and bin6_SPAdes_re-assembly_contigs.fa_assembly.RAST.CDS.1577_mRNA and bin6_SPAdes_re-assembly_contigs.fa_assembly.RAST.CDS.1232 and bin6_SPAdes_re-assembly_contigs.fa_assembly.RAST.CDS.323 and bin6_SPAdes_re-assembly_contigs.fa_assembly.RAST.CDS.1234 and bin6_SPAdes_re-assembly_contigs.fa_assembly.RAST.CDS.324 and bin6_SPAdes_re-assembly_contigs.fa_assembly.RAST.CDS.1578 and bin6_SPAdes_re-assembly_contigs.fa_assembly.RAST.CDS.1233_mRNA and bin6_SPAdes_re-assembly_contigs.fa_assembly.RAST.CDS.323_mRNA and bin6_SPAdes_re-assembly_contigs.fa_assembly.RAST.CDS.259 and bin6_SPAdes_re-assembly_contigs.fa_assembly.RAST.CDS.1233 and bin6_SPAdes_re-assembly_contigs.fa_assembly.RAST.CDS.259_mRNA and bin6_SPAdes_re-assembly_contigs.fa_assembly.RAST.CDS.234

10. chromate transport out via proton antiport, EC 2.A.51.-.-
   H+ [extracellular space] + chromate [cytosol] <=> H+ [cytosol] + chromate [extracellular space]
   Genes: bin6_SPAdes_re-assembly_contigs.fa_assembly.RAST.CDS.1493 and bin6_SPAdes_re-assembly_contigs.fa_assembly.RAST.CDS.1492 and bin6_SPAdes_re-assembly_contigs.fa_assembly.RAST.CDS.1492_mRNA and bin6_SPAdes_re-assembly_contigs.fa_assembly.RAST.CDS.1493_mRNA

11. oligopeptide-transporting ATPase, EC 3.6.3.23
   H2O [cytosol] + ATP [cytosol] + Cys-Gly [extracellular space] => ADP [cytosol] + Phosphate [cytosol] + H+ [cytosol] + Cys-Gly [cytosol]
   Genes: bin6_SPAdes_re-assembly_contigs.fa_assembly.RAST.CDS.969_mRNA and bin6_SPAdes_re-assembly_contigs.fa_assembly.RAST.CDS.969

12. hexanesulfonate transport via ABC system
   H2O [cytosol] + ATP [cytosol] + hexanesulfonate [extracellular space] => ADP [cytosol] + Phosphate [cytosol] + H+ [cytosol] + hexanesulfonate [cytosol]
   Genes: bin6_SPAdes_re-assembly_contigs.fa_assembly.RAST.CDS.708

13. oligopeptide-transporting ATPase, EC 3.6.3.23
   H2O [cytosol] + ATP [cytosol] + Gly-Met [extracellular space] => ADP [cytosol] + Phosphate [cytosol] + H+ [cytosol] + Gly-Met [cytosol]
   Genes: bin6_SPAdes_re-assembly_contigs.fa_assembly.RAST.CDS.969_mRNA and bin6_SPAdes_re-assembly_contigs.fa_assembly.RAST.CDS.969

14. phosphate-transporting ATPase, EC 3.6.3.27, 7.3.2.1
   H2O [cytosol] + ATP [cytosol] + Phosphate [extracellular space] => ADP [cytosol] + 2 Phosphate [cytosol] + H+ [cytosol]
   Genes: bin6_SPAdes_re-assembly_contigs.fa_assembly.RAST.CDS.46 and bin6_SPAdes_re-assembly_contigs.fa_assembly.RAST.CDS.48 and bin6_SPAdes_re-assembly_contigs.fa_assembly.RAST.CDS.46_mRNA and bin6_SPAdes_re-assembly_contigs.fa_assembly.RAST.CDS.48_mRNA and bin6_SPAdes_re-assembly_contigs.fa_assembly.RAST.CDS.47 and bin6_SPAdes_re-assembly_contigs.fa_assembly.RAST.CDS.49_mRNA and bin6_SPAdes_re-assembly_contigs.fa_assembly.RAST.CDS.47_mRNA and bin6_SPAdes_re-assembly_contigs.fa_assembly.RAST.CDS.49

15. oligopeptide-transporting ATPase, EC 3.6.3.23
   H2O [cytosol] + ATP [cytosol] + ala-L-asp-L [extracellular space] => ADP [cytosol] + Phosphate [cytosol] + H+ [cytosol] + ala-L-asp-L [cytosol]
   Genes: bin6_SPAdes_re-assembly_contigs.fa_assembly.RAST.CDS.969_mRNA and bin6_SPAdes_re-assembly_contigs.fa_assembly.RAST.CDS.969

16. Gly-Phe ABC transporters, EC 3.A.1.5.-
   H2O [cytosol] + ATP [cytosol] + Gly-Phe [extracellular space] => ADP [cytosol] + Phosphate [cytosol] + H+ [cytosol] + Gly-Phe [cytosol]
   Genes: bin6_SPAdes_re-assembly_contigs.fa_assembly.RAST.CDS.969_mRNA and bin6_SPAdes_re-assembly_contigs.fa_assembly.RAST.CDS.969

17. Gly-Cys ABC transporters, EC 3.A.1.5.-
   H2O [cytosol] + ATP [cytosol] + Gly-Cys [extracellular space] => ADP [cytosol] + Phosphate [cytosol] + H+ [cytosol] + Gly-Cys [cytosol]
   Genes: bin6_SPAdes_re-assembly_contigs.fa_assembly.RAST.CDS.1546 and bin6_SPAdes_re-assembly_contigs.fa_assembly.RAST.CDS.969_mRNA and bin6_SPAdes_re-assembly_contigs.fa_assembly.RAST.CDS.1514 and bin6_SPAdes_re-assembly_contigs.fa_assembly.RAST.CDS.1547 and bin6_SPAdes_re-assembly_contigs.fa_assembly.RAST.CDS.969 and bin6_SPAdes_re-assembly_contigs.fa_assembly.RAST.CDS.1515 and bin6_SPAdes_re-assembly_contigs.fa_assembly.RAST.CDS.686 and bin6_SPAdes_re-assembly_contigs.fa_assembly.RAST.CDS.687

18. putrescine transport via ABC system, EC 3.6.3.31
   H2O [cytosol] + ATP [cytosol] + Putrescine [extracellular space] => ADP [cytosol] + Phosphate [cytosol] + H+ [cytosol] + Putrescine [cytosol]
   Genes: bin6_SPAdes_re-assembly_contigs.fa_assembly.RAST.CDS.1602 and bin6_SPAdes_re-assembly_contigs.fa_assembly.RAST.CDS.1602_mRNA and bin6_SPAdes_re-assembly_contigs.fa_assembly.RAST.CDS.1128_mRNA and bin6_SPAdes_re-assembly_contigs.fa_assembly.RAST.CDS.9_mRNA and bin6_SPAdes_re-assembly_contigs.fa_assembly.RAST.CDS.580 and bin6_SPAdes_re-assembly_contigs.fa_assembly.RAST.CDS.579_mRNA and bin6_SPAdes_re-assembly_contigs.fa_assembly.RAST.CDS.581_mRNA and bin6_SPAdes_re-assembly_contigs.fa_assembly.RAST.CDS.1130_mRNA and bin6_SPAdes_re-assembly_contigs.fa_assembly.RAST.CDS.9 and bin6_SPAdes_re-assembly_contigs.fa_assembly.RAST.CDS.579 and bin6_SPAdes_re-assembly_contigs.fa_assembly.RAST.CDS.580_mRNA and bin6_SPAdes_re-assembly_contigs.fa_assembly.RAST.CDS.1462 and bin6_SPAdes_re-assembly_contigs.fa_assembly.RAST.CDS.1128 and bin6_SPAdes_re-assembly_contigs.fa_assembly.RAST.CDS.581 and bin6_SPAdes_re-assembly_contigs.fa_assembly.RAST.CDS.1462_mRNA and bin6_SPAdes_re-assembly_contigs.fa_assembly.RAST.CDS.1130 and bin6_SPAdes_re-assembly_contigs.fa_assembly.RAST.CDS.1129_mRNA and bin6_SPAdes_re-assembly_contigs.fa_assembly.RAST.CDS.1129

19. oligopeptide-transporting ATPase, EC 3.6.3.23
   H2O [cytosol] + ATP [cytosol] + Gly-Gln [extracellular space] => ADP [cytosol] + Phosphate [cytosol] + H+ [cytosol] + Gly-Gln [cytosol]
   Genes: bin6_SPAdes_re-assembly_contigs.fa_assembly.RAST.CDS.969_mRNA and bin6_SPAdes_re-assembly_contigs.fa_assembly.RAST.CDS.969

20. riboflavin transport in via proton symport
   H+ [extracellular space] + Riboflavin [extracellular space] <=> H+ [cytosol] + Riboflavin [cytosol]
   Genes: bin6_SPAdes_re-assembly_contigs.fa_assembly.RAST.CDS.1587 and bin6_SPAdes_re-assembly_contigs.fa_assembly.RAST.CDS.1587_mRNA

21. L-arabinose transport via ABC system
   H2O [cytosol] + ATP [cytosol] + L-Arabinose [extracellular space] => ADP [cytosol] + Phosphate [cytosol] + H+ [cytosol] + L-Arabinose [cytosol]
   Genes: bin6_SPAdes_re-assembly_contigs.fa_assembly.RAST.CDS.1017 and bin6_SPAdes_re-assembly_contigs.fa_assembly.RAST.CDS.1018 and bin6_SPAdes_re-assembly_contigs.fa_assembly.RAST.CDS.1017_mRNA and bin6_SPAdes_re-assembly_contigs.fa_assembly.RAST.CDS.374 and bin6_SPAdes_re-assembly_contigs.fa_assembly.RAST.CDS.1019_mRNA and bin6_SPAdes_re-assembly_contigs.fa_assembly.RAST.CDS.1019 and bin6_SPAdes_re-assembly_contigs.fa_assembly.RAST.CDS.1018_mRNA

22. ATP phosphohydrolase (vitamin B12-importing), EC 3.6.3.33
   H2O [cytosol] + ATP [cytosol] + Vitamin B12r [extracellular space] => ADP [cytosol] + Phosphate [cytosol] + H+ [cytosol] + Vitamin B12r [cytosol]
   Genes: bin6_SPAdes_re-assembly_contigs.fa_assembly.RAST.CDS.493 and bin6_SPAdes_re-assembly_contigs.fa_assembly.RAST.CDS.493_mRNA

23. Maltose-ABC transport, EC 3.6.3.19, 3.6.3.18
   H2O [cytosol] + ATP [cytosol] + Maltose [extracellular space] => ADP [cytosol] + Phosphate [cytosol] + H+ [cytosol] + Maltose [cytosol]
   Genes: bin6_SPAdes_re-assembly_contigs.fa_assembly.RAST.CDS.374 or (bin6_SPAdes_re-assembly_contigs.fa_assembly.RAST.CDS.1768 and bin6_SPAdes_re-assembly_contigs.fa_assembly.RAST.CDS.1768_mRNA) or (bin6_SPAdes_re-assembly_contigs.fa_assembly.RAST.CDS.1284 and bin6_SPAdes_re-assembly_contigs.fa_assembly.RAST.CDS.1051_mRNA and bin6_SPAdes_re-assembly_contigs.fa_assembly.RAST.CDS.806 and bin6_SPAdes_re-assembly_contigs.fa_assembly.RAST.CDS.1284_mRNA and bin6_SPAdes_re-assembly_contigs.fa_assembly.RAST.CDS.806_mRNA and bin6_SPAdes_re-assembly_contigs.fa_assembly.RAST.CDS.397 and bin6_SPAdes_re-assembly_contigs.fa_assembly.RAST.CDS.827_mRNA and bin6_SPAdes_re-assembly_contigs.fa_assembly.RAST.CDS.411_mRNA and bin6_SPAdes_re-assembly_contigs.fa_assembly.RAST.CDS.397_mRNA and bin6_SPAdes_re-assembly_contigs.fa_assembly.RAST.CDS.1499_mRNA and bin6_SPAdes_re-assembly_contigs.fa_assembly.RAST.CDS.1312 and bin6_SPAdes_re-assembly_contigs.fa_assembly.RAST.CDS.753_mRNA and bin6_SPAdes_re-assembly_contigs.fa_assembly.RAST.CDS.374 and bin6_SPAdes_re-assembly_contigs.fa_assembly.RAST.CDS.1437 and bin6_SPAdes_re-assembly_contigs.fa_assembly.RAST.CDS.629 and bin6_SPAdes_re-assembly_contigs.fa_assembly.RAST.CDS.629_mRNA and bin6_SPAdes_re-assembly_contigs.fa_assembly.RAST.CDS.1285_mRNA and bin6_SPAdes_re-assembly_contigs.fa_assembly.RAST.CDS.1436 and bin6_SPAdes_re-assembly_contigs.fa_assembly.RAST.CDS.396_mRNA and bin6_SPAdes_re-assembly_contigs.fa_assembly.RAST.CDS.1532_mRNA and bin6_SPAdes_re-assembly_contigs.fa_assembly.RAST.CDS.866 and bin6_SPAdes_re-assembly_contigs.fa_assembly.RAST.CDS.558_mRNA and bin6_SPAdes_re-assembly_contigs.fa_assembly.RAST.CDS.752_mRNA and bin6_SPAdes_re-assembly_contigs.fa_assembly.RAST.CDS.866_mRNA and bin6_SPAdes_re-assembly_contigs.fa_assembly.RAST.CDS.1270 and bin6_SPAdes_re-assembly_contigs.fa_assembly.RAST.CDS.1051 and bin6_SPAdes_re-assembly_contigs.fa_assembly.RAST.CDS.1436_mRNA and bin6_SPAdes_re-assembly_contigs.fa_assembly.RAST.CDS.1270_mRNA and bin6_SPAdes_re-assembly_contigs.fa_assembly.RAST.CDS.396 and bin6_SPAdes_re-assembly_contigs.fa_assembly.RAST.CDS.1050_mRNA and bin6_SPAdes_re-assembly_contigs.fa_assembly.RAST.CDS.630 and bin6_SPAdes_re-assembly_contigs.fa_assembly.RAST.CDS.411 and bin6_SPAdes_re-assembly_contigs.fa_assembly.RAST.CDS.1414_mRNA and bin6_SPAdes_re-assembly_contigs.fa_assembly.RAST.CDS.1437_mRNA and bin6_SPAdes_re-assembly_contigs.fa_assembly.RAST.CDS.1499 and bin6_SPAdes_re-assembly_contigs.fa_assembly.RAST.CDS.630_mRNA and bin6_SPAdes_re-assembly_contigs.fa_assembly.RAST.CDS.1312_mRNA and bin6_SPAdes_re-assembly_contigs.fa_assembly.RAST.CDS.1285 and bin6_SPAdes_re-assembly_contigs.fa_assembly.RAST.CDS.1675_mRNA and bin6_SPAdes_re-assembly_contigs.fa_assembly.RAST.CDS.827 and bin6_SPAdes_re-assembly_contigs.fa_assembly.RAST.CDS.1414 and bin6_SPAdes_re-assembly_contigs.fa_assembly.RAST.CDS.558 and bin6_SPAdes_re-assembly_contigs.fa_assembly.RAST.CDS.1050 and bin6_SPAdes_re-assembly_contigs.fa_assembly.RAST.CDS.1532 and bin6_SPAdes_re-assembly_contigs.fa_assembly.RAST.CDS.1675 and bin6_SPAdes_re-assembly_contigs.fa_assembly.RAST.CDS.753 and bin6_SPAdes_re-assembly_contigs.fa_assembly.RAST.CDS.752)

24. Gly-Try ABC transporters, EC 3.A.1.5.-
   H2O [cytosol] + ATP [cytosol] + Gly-Tyr [extracellular space] => ADP [cytosol] + Phosphate [cytosol] + H+ [cytosol] + Gly-Tyr [cytosol]
   Genes: bin6_SPAdes_re-assembly_contigs.fa_assembly.RAST.CDS.969_mRNA and bin6_SPAdes_re-assembly_contigs.fa_assembly.RAST.CDS.969

25. oligopeptide-transporting ATPase, EC 3.6.3.23
   H2O [cytosol] + ATP [cytosol] + Ala-Leu [extracellular space] => ADP [cytosol] + Phosphate [cytosol] + H+ [cytosol] + Ala-Leu [cytosol]
   Genes: bin6_SPAdes_re-assembly_contigs.fa_assembly.RAST.CDS.969_mRNA and bin6_SPAdes_re-assembly_contigs.fa_assembly.RAST.CDS.969

26. cysteate transport via ABC system
   H2O [cytosol] + ATP [cytosol] + L-Cysteate [extracellular space] => ADP [cytosol] + Phosphate [cytosol] + H+ [cytosol] + L-Cysteate [cytosol]
   Genes: bin6_SPAdes_re-assembly_contigs.fa_assembly.RAST.CDS.708

27. oligopeptide-transporting ATPase, EC 3.6.3.23
   H2O [cytosol] + ATP [cytosol] + gly-asp-L [extracellular space] => ADP [cytosol] + Phosphate [cytosol] + H+ [cytosol] + gly-asp-L [cytosol]
   Genes: bin6_SPAdes_re-assembly_contigs.fa_assembly.RAST.CDS.969_mRNA and bin6_SPAdes_re-assembly_contigs.fa_assembly.RAST.CDS.969

28. MOPS transport via ABC system
   H2O [cytosol] + ATP [cytosol] + MOPS [extracellular space] => ADP [cytosol] + Phosphate [cytosol] + H+ [cytosol] + MOPS [cytosol]
   Genes: bin6_SPAdes_re-assembly_contigs.fa_assembly.RAST.CDS.708

29. monosaccharide-transporting ATPase, EC 3.6.3.17
   H2O [cytosol] + ATP [cytosol] + D-Ribose [extracellular space] => ADP [cytosol] + Phosphate [cytosol] + H+ [cytosol] + D-Ribose [cytosol]
   Genes: bin6_SPAdes_re-assembly_contigs.fa_assembly.RAST.CDS.414_mRNA and bin6_SPAdes_re-assembly_contigs.fa_assembly.RAST.CDS.511_mRNA and bin6_SPAdes_re-assembly_contigs.fa_assembly.RAST.CDS.414 and bin6_SPAdes_re-assembly_contigs.fa_assembly.RAST.CDS.511

30. Dipeptide transport via ABC system (gly-pro-L), EC 3.A.1.5.-
   H2O [cytosol] + ATP [cytosol] + gly-pro-L [extracellular space] => ADP [cytosol] + Phosphate [cytosol] + H+ [cytosol] + gly-pro-L [cytosol]
   Genes: bin6_SPAdes_re-assembly_contigs.fa_assembly.RAST.CDS.969_mRNA and bin6_SPAdes_re-assembly_contigs.fa_assembly.RAST.CDS.969

31. magnesium transport in/out via permease (no H+), EC 1.A.35.-.-
   Mg [cytosol] <=> Mg [extracellular space]
   Genes: bin6_SPAdes_re-assembly_contigs.fa_assembly.RAST.CDS.1103 and bin6_SPAdes_re-assembly_contigs.fa_assembly.RAST.CDS.1103_mRNA

32. Gly-Leu ABC transporters, EC 3.A.1.5.-
   H2O [cytosol] + ATP [cytosol] + Gly-Leu [extracellular space] => ADP [cytosol] + Phosphate [cytosol] + H+ [cytosol] + Gly-Leu [cytosol]
   Genes: bin6_SPAdes_re-assembly_contigs.fa_assembly.RAST.CDS.969_mRNA and bin6_SPAdes_re-assembly_contigs.fa_assembly.RAST.CDS.969

33. Biotin ABC transporter
   H2O [cytosol] + ATP [cytosol] + BIOT [extracellular space] => ADP [cytosol] + Phosphate [cytosol] + H+ [cytosol] + BIOT [cytosol]
   Genes: bin6_SPAdes_re-assembly_contigs.fa_assembly.RAST.CDS.340 and bin6_SPAdes_re-assembly_contigs.fa_assembly.RAST.CDS.340_mRNA

34. Vitamin ABC transport
   H2O [cytosol] + ATP [cytosol] + Vitamin B12 [extracellular space] => ADP [cytosol] + Phosphate [cytosol] + H+ [cytosol] + Vitamin B12 [cytosol]
   Genes: bin6_SPAdes_re-assembly_contigs.fa_assembly.RAST.CDS.493 and bin6_SPAdes_re-assembly_contigs.fa_assembly.RAST.CDS.493_mRNA

35. Dipeptide transport via ABC system (gly-glu)
   H2O [cytosol] + ATP [cytosol] + gly-glu-L [extracellular space] => ADP [cytosol] + Phosphate [cytosol] + H+ [cytosol] + gly-glu-L [cytosol]
   Genes: bin6_SPAdes_re-assembly_contigs.fa_assembly.RAST.CDS.969_mRNA and bin6_SPAdes_re-assembly_contigs.fa_assembly.RAST.CDS.969

36. oligopeptide-transporting ATPase, EC 3.6.3.23
   H2O [cytosol] + ATP [cytosol] + Ala-Gln [extracellular space] => ADP [cytosol] + Phosphate [cytosol] + H+ [cytosol] + Ala-Gln [cytosol]
   Genes: bin6_SPAdes_re-assembly_contigs.fa_assembly.RAST.CDS.969_mRNA and bin6_SPAdes_re-assembly_contigs.fa_assembly.RAST.CDS.969

37. Dipeptide transport via ABC system (met-ala), EC 3.A.1.5.-
   H2O [cytosol] + ATP [cytosol] + met-L-ala-L [extracellular space] => ADP [cytosol] + Phosphate [cytosol] + H+ [cytosol] + met-L-ala-L [cytosol]
   Genes: bin6_SPAdes_re-assembly_contigs.fa_assembly.RAST.CDS.969_mRNA and bin6_SPAdes_re-assembly_contigs.fa_assembly.RAST.CDS.969

38. Dipeptide transport via ABC system (gly-asn), EC 3.A.1.5.-
   H2O [cytosol] + ATP [cytosol] + gly-asn-L [extracellular space] => ADP [cytosol] + Phosphate [cytosol] + H+ [cytosol] + gly-asn-L [cytosol]
   Genes: bin6_SPAdes_re-assembly_contigs.fa_assembly.RAST.CDS.969_mRNA and bin6_SPAdes_re-assembly_contigs.fa_assembly.RAST.CDS.969

39. oligopeptide-transporting ATPase, EC 3.6.3.23
   H2O [cytosol] + ATP [cytosol] + Ala-His [extracellular space] => ADP [cytosol] + Phosphate [cytosol] + H+ [cytosol] + Ala-His [cytosol]
   Genes: bin6_SPAdes_re-assembly_contigs.fa_assembly.RAST.CDS.969_mRNA and bin6_SPAdes_re-assembly_contigs.fa_assembly.RAST.CDS.969

40. D-Glucose-ABC transport, EC 7.5.2.-
   H2O [cytosol] + ATP [cytosol] + D-Glucose [extracellular space] => ADP [cytosol] + Phosphate [cytosol] + D-Glucose [cytosol] + H+ [cytosol]
   Genes: bin6_SPAdes_re-assembly_contigs.fa_assembly.RAST.CDS.374

41. maltohexaose transport via ABC system (periplasm)
   H2O [cytosol] + ATP [cytosol] + Maltohexaose [extracellular space] => ADP [cytosol] + Phosphate [cytosol] + H+ [cytosol] + Maltohexaose [cytosol]
   Genes: bin6_SPAdes_re-assembly_contigs.fa_assembly.RAST.CDS.374

42. Zn2+:proton symport
   Zn2+ [extracellular space] + H+ [extracellular space] <=> Zn2+ [cytosol] + H+ [cytosol]
   Genes: bin6_SPAdes_re-assembly_contigs.fa_assembly.RAST.CDS.1148 and bin6_SPAdes_re-assembly_contigs.fa_assembly.RAST.CDS.1148_mRNA

43. Methanethiol Transport
   MTTL [extracellular space] <=> MTTL [cytosol]

44. Tetrathionate transport in via proton symport
   H+ [extracellular space] + Tetrathionate [extracellular space] <=> H+ [cytosol] + Tetrathionate [cytosol]

45. formate transport in via proton symport
   Formate [extracellular space] + H+ [extracellular space] <=> Formate [cytosol] + H+ [cytosol]

46. TrnRxn_cpd03662
   n-Butanol [cytosol] <=> n-Butanol [extracellular space]

47. hydrogen transport via diffusion (extracellular to periplasm)
   H2 [cytosol] <=> H2 [extracellular space]

48. D-lactate transport via proton symport (periplasm)
   H+ [extracellular space] + D-Lactate [extracellular space] <=> H+ [cytosol] + D-Lactate [cytosol]

49. h2s transport (periplasm)
   H2S [cytosol] <=> H2S [extracellular space]

50. 4-Hydroxybenzoate transport via proton symport
   H+ [extracellular space] + 4-Hydroxybenzoate [extracellular space] => 4-Hydroxybenzoate [cytosol] + H+ [cytosol]

51. AMP transport in/out via proton symport
   AMP [extracellular space] + H+ [extracellular space] => AMP [cytosol] + H+ [cytosol]

52. 5-Methylthio-D-ribose transport in/out via proton symport
   H+ [cytosol] + 5-Methylthio-D-ribose [cytosol] => H+ [extracellular space] + 5-Methylthio-D-ribose [extracellular space]

53. chorismate transport in/out via proton symport
   H+ [extracellular space] + Chorismate [extracellular space] => H+ [cytosol] + Chorismate [cytosol]

54. L-tryptophan transport in via proton symport, EC 2.A.3.1.-
   L-Tryptophan [extracellular space] + H+ [extracellular space] => L-Tryptophan [cytosol] + H+ [cytosol]

55. citrate-Ca2+:H+ symporter
   Ca2+ [extracellular space] + H+ [extracellular space] + Citrate [extracellular space] => Ca2+ [cytosol] + H+ [cytosol] + Citrate [cytosol]

56. folate transport via proton simport
   H+ [extracellular space] + Folate [extracellular space] => H+ [cytosol] + Folate [cytosol]

Genes: bin6_SPAdes_re-assembly_contigs.fa_assembly.RAST.CDS.1066_mRNA, bin6_SPAdes_re-assembly_contigs.fa_assembly.RAST.CDS.1066, bin6_SPAdes_re-assembly_contigs.fa_assembly.RAST.CDS.505, bin6_SPAdes_re-assembly_contigs.fa_assembly.RAST.CDS.506, bin6_SPAdes_re-assembly_contigs.fa_assembly.RAST.CDS.1119, bin6_SPAdes_re-assembly_contigs.fa_assembly.RAST.CDS.377, bin6_SPAdes_re-assembly_contigs.fa_assembly.RAST.CDS.969_mRNA, bin6_SPAdes_re-assembly_contigs.fa_assembly.RAST.CDS.969, bin6_SPAdes_re-assembly_contigs.fa_assembly.RAST.CDS.462_mRNA, bin6_SPAdes_re-assembly_contigs.fa_assembly.RAST.CDS.462, bin6_SPAdes_re-assembly_contigs.fa_assembly.RAST.CDS.1578_mRNA, bin6_SPAdes_re-assembly_contigs.fa_assembly.RAST.CDS.1727_mRNA, bin6_SPAdes_re-assembly_contigs.fa_assembly.RAST.CDS.1234_mRNA, bin6_SPAdes_re-assembly_contigs.fa_assembly.RAST.CDS.260, bin6_SPAdes_re-assembly_contigs.fa_assembly.RAST.CDS.1576_mRNA, bin6_SPAdes_re-assembly_contigs.fa_assembly.RAST.CDS.234_mRNA, bin6_SPAdes_re-assembly_contigs.fa_assembly.RAST.CDS.261_mRNA, bin6_SPAdes_re-assembly_contigs.fa_assembly.RAST.CDS.1576, bin6_SPAdes_re-assembly_contigs.fa_assembly.RAST.CDS.260_mRNA, bin6_SPAdes_re-assembly_contigs.fa_assembly.RAST.CDS.324_mRNA, bin6_SPAdes_re-assembly_contigs.fa_assembly.RAST.CDS.1727, bin6_SPAdes_re-assembly_contigs.fa_assembly.RAST.CDS.233, bin6_SPAdes_re-assembly_contigs.fa_assembly.RAST.CDS.1232_mRNA, bin6_SPAdes_re-assembly_contigs.fa_assembly.RAST.CDS.1577, bin6_SPAdes_re-assembly_contigs.fa_assembly.RAST.CDS.233_mRNA, bin6_SPAdes_re-assembly_contigs.fa_assembly.RAST.CDS.261, bin6_SPAdes_re-assembly_contigs.fa_assembly.RAST.CDS.1577_mRNA, bin6_SPAdes_re-assembly_contigs.fa_assembly.RAST.CDS.1232, bin6_SPAdes_re-assembly_contigs.fa_assembly.RAST.CDS.323, bin6_SPAdes_re-assembly_contigs.fa_assembly.RAST.CDS.1234, bin6_SPAdes_re-assembly_contigs.fa_assembly.RAST.CDS.324, bin6_SPAdes_re-assembly_contigs.fa_assembly.RAST.CDS.1578, bin6_SPAdes_re-assembly_contigs.fa_assembly.RAST.CDS.1233_mRNA, bin6_SPAdes_re-assembly_contigs.fa_assembly.RAST.CDS.323_mRNA, bin6_SPAdes_re-assembly_contigs.fa_assembly.RAST.CDS.259, bin6_SPAdes_re-assembly_contigs.fa_assembly.RAST.CDS.1233, bin6_SPAdes_re-assembly_contigs.fa_assembly.RAST.CDS.259_mRNA, bin6_SPAdes_re-assembly_contigs.fa_assembly.RAST.CDS.234, bin6_SPAdes_re-assembly_contigs.fa_assembly.RAST.CDS.1493, bin6_SPAdes_re-assembly_contigs.fa_assembly.RAST.CDS.1492, bin6_SPAdes_re-assembly_contigs.fa_assembly.RAST.CDS.1492_mRNA, bin6_SPAdes_re-assembly_contigs.fa_assembly.RAST.CDS.1493_mRNA, bin6_SPAdes_re-assembly_contigs.fa_assembly.RAST.CDS.708, bin6_SPAdes_re-assembly_contigs.fa_assembly.RAST.CDS.46, bin6_SPAdes_re-assembly_contigs.fa_assembly.RAST.CDS.48, bin6_SPAdes_re-assembly_contigs.fa_assembly.RAST.CDS.46_mRNA, bin6_SPAdes_re-assembly_contigs.fa_assembly.RAST.CDS.48_mRNA, bin6_SPAdes_re-assembly_contigs.fa_assembly.RAST.CDS.47, bin6_SPAdes_re-assembly_contigs.fa_assembly.RAST.CDS.49_mRNA, bin6_SPAdes_re-assembly_contigs.fa_assembly.RAST.CDS.47_mRNA, bin6_SPAdes_re-assembly_contigs.fa_assembly.RAST.CDS.49, bin6_SPAdes_re-assembly_contigs.fa_assembly.RAST.CDS.1546, bin6_SPAdes_re-assembly_contigs.fa_assembly.RAST.CDS.1514, bin6_SPAdes_re-assembly_contigs.fa_assembly.RAST.CDS.1547, bin6_SPAdes_re-assembly_contigs.fa_assembly.RAST.CDS.1515, bin6_SPAdes_re-assembly_contigs.fa_assembly.RAST.CDS.686, bin6_SPAdes_re-assembly_contigs.fa_assembly.RAST.CDS.687, bin6_SPAdes_re-assembly_contigs.fa_assembly.RAST.CDS.1602, bin6_SPAdes_re-assembly_contigs.fa_assembly.RAST.CDS.1602_mRNA, bin6_SPAdes_re-assembly_contigs.fa_assembly.RAST.CDS.1128_mRNA, bin6_SPAdes_re-assembly_contigs.fa_assembly.RAST.CDS.9_mRNA, bin6_SPAdes_re-assembly_contigs.fa_assembly.RAST.CDS.580, bin6_SPAdes_re-assembly_contigs.fa_assembly.RAST.CDS.579_mRNA, bin6_SPAdes_re-assembly_contigs.fa_assembly.RAST.CDS.581_mRNA, bin6_SPAdes_re-assembly_contigs.fa_assembly.RAST.CDS.1130_mRNA, bin6_SPAdes_re-assembly_contigs.fa_assembly.RAST.CDS.9, bin6_SPAdes_re-assembly_contigs.fa_assembly.RAST.CDS.579, bin6_SPAdes_re-assembly_contigs.fa_assembly.RAST.CDS.580_mRNA, bin6_SPAdes_re-assembly_contigs.fa_assembly.RAST.CDS.1462, bin6_SPAdes_re-assembly_contigs.fa_assembly.RAST.CDS.1128, bin6_SPAdes_re-assembly_contigs.fa_assembly.RAST.CDS.581, bin6_SPAdes_re-assembly_contigs.fa_assembly.RAST.CDS.1462_mRNA, bin6_SPAdes_re-assembly_contigs.fa_assembly.RAST.CDS.1130, bin6_SPAdes_re-assembly_contigs.fa_assembly.RAST.CDS.1129_mRNA, bin6_SPAdes_re-assembly_contigs.fa_assembly.RAST.CDS.1129, bin6_SPAdes_re-assembly_contigs.fa_assembly.RAST.CDS.1587, bin6_SPAdes_re-assembly_contigs.fa_assembly.RAST.CDS.1587_mRNA, bin6_SPAdes_re-assembly_contigs.fa_assembly.RAST.CDS.1017, bin6_SPAdes_re-assembly_contigs.fa_assembly.RAST.CDS.1018, bin6_SPAdes_re-assembly_contigs.fa_assembly.RAST.CDS.1017_mRNA, bin6_SPAdes_re-assembly_contigs.fa_assembly.RAST.CDS.374, bin6_SPAdes_re-assembly_contigs.fa_assembly.RAST.CDS.1019_mRNA, bin6_SPAdes_re-assembly_contigs.fa_assembly.RAST.CDS.1019, bin6_SPAdes_re-assembly_contigs.fa_assembly.RAST.CDS.1018_mRNA, bin6_SPAdes_re-assembly_contigs.fa_assembly.RAST.CDS.493, bin6_SPAdes_re-assembly_contigs.fa_assembly.RAST.CDS.493_mRNA, bin6_SPAdes_re-assembly_contigs.fa_assembly.RAST.CDS.1768, bin6_SPAdes_re-assembly_contigs.fa_assembly.RAST.CDS.1768_mRNA, bin6_SPAdes_re-assembly_contigs.fa_assembly.RAST.CDS.1284, bin6_SPAdes_re-assembly_contigs.fa_assembly.RAST.CDS.1051_mRNA, bin6_SPAdes_re-assembly_contigs.fa_assembly.RAST.CDS.806, bin6_SPAdes_re-assembly_contigs.fa_assembly.RAST.CDS.1284_mRNA, bin6_SPAdes_re-assembly_contigs.fa_assembly.RAST.CDS.806_mRNA, bin6_SPAdes_re-assembly_contigs.fa_assembly.RAST.CDS.397, bin6_SPAdes_re-assembly_contigs.fa_assembly.RAST.CDS.827_mRNA, bin6_SPAdes_re-assembly_contigs.fa_assembly.RAST.CDS.411_mRNA, bin6_SPAdes_re-assembly_contigs.fa_assembly.RAST.CDS.397_mRNA, bin6_SPAdes_re-assembly_contigs.fa_assembly.RAST.CDS.1499_mRNA, bin6_SPAdes_re-assembly_contigs.fa_assembly.RAST.CDS.1312, bin6_SPAdes_re-assembly_contigs.fa_assembly.RAST.CDS.753_mRNA, bin6_SPAdes_re-assembly_contigs.fa_assembly.RAST.CDS.1437, bin6_SPAdes_re-assembly_contigs.fa_assembly.RAST.CDS.629, bin6_SPAdes_re-assembly_contigs.fa_assembly.RAST.CDS.629_mRNA, bin6_SPAdes_re-assembly_contigs.fa_assembly.RAST.CDS.1285_mRNA, bin6_SPAdes_re-assembly_contigs.fa_assembly.RAST.CDS.1436, bin6_SPAdes_re-assembly_contigs.fa_assembly.RAST.CDS.396_mRNA, bin6_SPAdes_re-assembly_contigs.fa_assembly.RAST.CDS.1532_mRNA, bin6_SPAdes_re-assembly_contigs.fa_assembly.RAST.CDS.866, bin6_SPAdes_re-assembly_contigs.fa_assembly.RAST.CDS.558_mRNA, bin6_SPAdes_re-assembly_contigs.fa_assembly.RAST.CDS.752_mRNA, bin6_SPAdes_re-assembly_contigs.fa_assembly.RAST.CDS.866_mRNA, bin6_SPAdes_re-assembly_contigs.fa_assembly.RAST.CDS.1270, bin6_SPAdes_re-assembly_contigs.fa_assembly.RAST.CDS.1051, bin6_SPAdes_re-assembly_contigs.fa_assembly.RAST.CDS.1436_mRNA, bin6_SPAdes_re-assembly_contigs.fa_assembly.RAST.CDS.1270_mRNA, bin6_SPAdes_re-assembly_contigs.fa_assembly.RAST.CDS.396, bin6_SPAdes_re-assembly_contigs.fa_assembly.RAST.CDS.1050_mRNA, bin6_SPAdes_re-assembly_contigs.fa_assembly.RAST.CDS.630, bin6_SPAdes_re-assembly_contigs.fa_assembly.RAST.CDS.411, bin6_SPAdes_re-assembly_contigs.fa_assembly.RAST.CDS.1414_mRNA, bin6_SPAdes_re-assembly_contigs.fa_assembly.RAST.CDS.1437_mRNA, bin6_SPAdes_re-assembly_contigs.fa_assembly.RAST.CDS.1499, bin6_SPAdes_re-assembly_contigs.fa_assembly.RAST.CDS.630_mRNA, bin6_SPAdes_re-assembly_contigs.fa_assembly.RAST.CDS.1312_mRNA, bin6_SPAdes_re-assembly_contigs.fa_assembly.RAST.CDS.1285, bin6_SPAdes_re-assembly_contigs.fa_assembly.RAST.CDS.1675_mRNA, bin6_SPAdes_re-assembly_contigs.fa_assembly.RAST.CDS.827, bin6_SPAdes_re-assembly_contigs.fa_assembly.RAST.CDS.1414, bin6_SPAdes_re-assembly_contigs.fa_assembly.RAST.CDS.558, bin6_SPAdes_re-assembly_contigs.fa_assembly.RAST.CDS.1050, bin6_SPAdes_re-assembly_contigs.fa_assembly.RAST.CDS.1532, bin6_SPAdes_re-assembly_contigs.fa_assembly.RAST.CDS.1675, bin6_SPAdes_re-assembly_contigs.fa_assembly.RAST.CDS.753, bin6_SPAdes_re-assembly_contigs.fa_assembly.RAST.CDS.752, bin6_SPAdes_re-assembly_contigs.fa_assembly.RAST.CDS.414_mRNA, bin6_SPAdes_re-assembly_contigs.fa_assembly.RAST.CDS.511_mRNA, bin6_SPAdes_re-assembly_contigs.fa_assembly.RAST.CDS.414, bin6_SPAdes_re-assembly_contigs.fa_assembly.RAST.CDS.511, bin6_SPAdes_re-assembly_contigs.fa_assembly.RAST.CDS.1103, bin6_SPAdes_re-assembly_contigs.fa_assembly.RAST.CDS.1103_mRNA, bin6_SPAdes_re-assembly_contigs.fa_assembly.RAST.CDS.340, bin6_SPAdes_re-assembly_contigs.fa_assembly.RAST.CDS.340_mRNA, bin6_SPAdes_re-assembly_contigs.fa_assembly.RAST.CDS.1148, bin6_SPAdes_re-assembly_contigs.fa_assembly.RAST.CDS.1148_mRNA